One subsystem of Model Exported from COBRA Toolbox (ashi198/GSMM_internship), a genome-scale metabolic model of an organism or community that the file does not name: 15 reactions and 12 genes.

- UDP-N-acetyl-alpha-D-glucosamine + Phosphoenolpyruvate <=> Orthophosphate + UDP-N-acetyl-3-(1-carboxyvinyl)-D-glucosamine in the unknownCompartment1. Phosphoenolpyruvate:UDP-N-acetyl-D-glucosamine 1-carboxyvinyl-transferase, encoded by WP_029223886.1. Included by getKEGGModelForOrganism (using HMMs)
- ATP + 2 D-Alanine <=> ADP + Orthophosphate + D-Alanyl-D-alanine in the unknownCompartment1. D-alanine:D-alanine ligase (ADP-forming), encoded by WP_102298691.1. Included by getKEGGModelForOrganism (using HMMs)
- ATP + D-Alanyl-D-alanine + UDP-N-acetylmuramoyl-L-alanyl-gamma-D-glutamyl-L-lysine <=> ADP + Orthophosphate + UDPMurNAc(oyl-L-Ala-D-gamma-Glu-L-Lys-D-Ala-D-Ala) in the unknownCompartment1. UDP-N-acetylmuramoyl-L-alanyl-D-glutamyl-L-lysine:alanyl-D-alanine ligase (ADP-forming), encoded by WP_198592815.1 or WP_102298443.1. Included by getKEGGModelForOrganism (using HMMs)
- UDPMurNAc(oyl-L-Ala-D-gamma-Glu-L-Lys-D-Ala-D-Ala) + di-trans,poly-cis-Undecaprenyl phosphate <=> UMP + MurAc(oyl-L-Ala-D-gamma-Glu-L-Lys-D-Ala-D-Ala)-diphospho-undecaprenol in the unknownCompartment1. UDPMurAc(oyl-L-Ala-D-gamma-Glu-L-Lys-D-Ala-D-Ala):undecaprenyl-phosphate phospho-N-acetylmuramoyl-pentapeptide-transferase, encoded by WP_017109281.1. Included by getKEGGModelForOrganism (using HMMs)
- UDP-N-acetylmuramoyl-L-alanyl-D-glutamyl-6-carboxy-L-lysyl-D-alanyl-D-alanine + di-trans,poly-cis-Undecaprenyl phosphate <=> UMP + Undecaprenyl-diphospho-N-acetylmuramoyl-L-alanyl-D-glutamyl-meso-2,6-diaminopimeloyl-D-alanyl-D-alanine in the unknownCompartment1. UDP-N-acetylmuramoyl-L-alanyl-gamma-D-glutamyl-meso-2,6-diaminopimeloyl-D-alanyl-D-alanine:undecaprenyl-phosphate phospho-N-acetylmuramoyl-pentapeptide-transferase, encoded by WP_017109281.1. Included by getKEGGModelForOrganism (using HMMs)
- UDP-N-acetyl-alpha-D-glucosamine + Undecaprenyl-diphospho-N-acetylmuramoyl-L-alanyl-D-glutamyl-meso-2,6-diaminopimeloyl-D-alanyl-D-alanine <=> UDP + Undecaprenyl-diphospho-N-acetylmuramoyl-(N-acetylglucosamine)-L-alanyl-D-glutamyl-meso-2,6-diaminopimeloyl-D-alanyl-D-alanine in the unknownCompartment1. UDP-N-acetyl-D-glucosamine:undecaprenyl-diphospho-N-acetylmuramoyl-L-alanyl-gamma-D-glutamyl-meso-2,6-diaminopimeloyl-D-alanyl-D-alanine 4-beta-N-acetylglucosaminlytransferase, encoded by WP_102298447.1. Included by getKEGGModelForOrganism (using HMMs)
- UDP-N-acetyl-alpha-D-glucosamine + MurAc(oyl-L-Ala-D-gamma-Glu-L-Lys-D-Ala-D-Ala)-diphospho-undecaprenol <=> UDP + Undecaprenyl-diphospho-N-acetylmuramoyl-(N-acetylglucosamine)-L-alanyl-gamma-D-glutamyl-L-lysyl-D-alanyl-D-alanine in the unknownCompartment1. UDP-N-acetyl-D-glucosamine:N-acetyl-alpha-D-muramyl(oyl-L-Ala-gamma-D-Glu-L-Lys-D-Ala-D-Ala)-diphosphoundecaprenol 4-beta-N-acetylglucosaminlytransferase, encoded by WP_102298447.1. Included by getKEGGModelForOrganism (using HMMs)
- ATP + D-Alanyl-D-alanine + UDP-N-acetylmuramoyl-L-alanyl-gamma-D-glutamyl-meso-2,6-diaminopimelate <=> ADP + Orthophosphate + UDP-N-acetylmuramoyl-L-alanyl-D-glutamyl-6-carboxy-L-lysyl-D-alanyl-D-alanine in the unknownCompartment1. UDP-N-acetylmuramoyl-L-alanyl-D-glutamyl-meso-2,6-diaminoheptanedioate:D-alanyl-D-alanine ligase(ADP-forming), encoded by WP_198592815.1 or WP_102298443.1 or WP_102298440.1. Included by getKEGGModelForOrganism (using HMMs)
- ATP + L-Alanine + UDP-N-acetylmuramate <=> ADP + Orthophosphate + UDP-N-acetylmuramoyl-L-alanine in the unknownCompartment1. UDP-N-acetylmuramate:L-alanine ligase (ADP-forming), encoded by WP_102298449.1. Included by getKEGGModelForOrganism (using HMMs)
- ATP + D-Glutamate + UDP-N-acetylmuramoyl-L-alanine <=> ADP + Orthophosphate + UDP-N-acetylmuramoyl-L-alanyl-D-glutamate in the unknownCompartment1. UDP-N-acetylmuramoyl-L-alanine:D-glutamate ligase(ADP-forming), encoded by WP_102298445.1. Included by getKEGGModelForOrganism (using HMMs)
- ATP + L-Lysine + UDP-N-acetylmuramoyl-L-alanyl-D-glutamate <=> ADP + Orthophosphate + UDP-N-acetylmuramoyl-L-alanyl-gamma-D-glutamyl-L-lysine in the unknownCompartment1. UDP-N-acetylmuramoyl-L-alanyl-D-glutamate:L-lysine gamma-ligase (ADP-forming);, encoded by WP_102298440.1. Included by getKEGGModelForOrganism (using HMMs)
- ATP + meso-2,6-Diaminoheptanedioate + UDP-N-acetylmuramoyl-L-alanyl-D-glutamate <=> ADP + Orthophosphate + UDP-N-acetylmuramoyl-L-alanyl-gamma-D-glutamyl-meso-2,6-diaminopimelate in the unknownCompartment1. UDP-N-acetylmuramoyl-L-alanyl-D-glutamate:(L)-meso-2,6-diaminoheptanedioate gamma-ligase (ADP-forming);, encoded by WP_102298440.1. Included by getKEGGModelForOrganism (using HMMs)
- ATP + L-Glutamate + UDP-N-acetylmuramoyl-L-alanine <=> ADP + Orthophosphate + UDP-N-acetyl-alpha-D-muramoyl-L-alanyl-L-glutamate in the unknownCompartment1. UDP-N-acetylmuramoyl-L-alanine---L-glutamate ligase (ADP-forming), encoded by WP_102298445.1. Included by getKEGGModelForOrganism (using HMMs)
- 8 Isopentenyl diphosphate + trans,trans-Farnesyl diphosphate <=> 8 Diphosphate + di-trans,poly-cis-Undecaprenyl diphosphate in the unknownCompartment1. (2E,6E)-farnesyl-diphosphate:isopentenyl-diphosphate cistransferase (adding 8 isopentenyl units), encoded by WP_029223474.1. Included by getKEGGModelForOrganism (using HMMs)
- H2O + di-trans,poly-cis-Undecaprenyl diphosphate => Orthophosphate + di-trans,poly-cis-Undecaprenyl phosphate in the unknownCompartment1. undecaprenyl-diphosphate phosphohydrolase, encoded by WP_004735967.1 or WP_102298553.1. Included by getKEGGModelForOrganism (using HMMs)

Genes: WP_029223886.1, WP_102298691.1, WP_102298445.1, WP_102298440.1, WP_102298449.1, WP_198592815.1, WP_102298443.1, WP_102298447.1, WP_004735967.1, WP_102298553.1, WP_017109281.1, WP_029223474.1

Subsystem: Peptidoglycan biosynthesis